LNT-DEGRADATION in an organism or community that the file does not name
Subsystem of Rectum.out.p_ctg.gfa.seq.fa.len.linear.fa.bin.721 (ParkinsonLab/ChickenGIT_modeling), a genome-scale metabolic model of an organism or community that the file does not name. It holds 7 reactions and 3 genes.

- H2O [cytosol] + ATP [cytosol] + LACT [extracellular space] -> ADP [cytosol] + Phosphate [cytosol] + H+ [cytosol] + LACT [cytosol]. ATP phosphohydrolase (disaccharide-importing) (EC 3.6.3.18, 7.5.2.2), encoded by sequence_2_174289_175389.
- H2O [cytosol] + ATP [cytosol] + Amylotriose [extracellular space] -> ADP [cytosol] + Phosphate [cytosol] + H+ [cytosol] + Amylotriose [cytosol]. ATP phosphohydrolase (disaccharide-importing) (EC 3.6.3.18, 7.5.2.2), encoded by sequence_1_268427_269368 or sequence_2_174289_175389.
- H2O [cytosol] + ATP [cytosol] + Maltoheptaose [extracellular space] -> ADP [cytosol] + Phosphate [cytosol] + H+ [cytosol] + Maltoheptaose [cytosol]. ATP phosphohydrolase (disaccharide-importing) (EC 3.6.3.18), encoded by sequence_2_174289_175389.
- H2O [cytosol] + ATP [cytosol] + TRHL [extracellular space] -> ADP [cytosol] + Phosphate [cytosol] + H+ [cytosol] + TRHL [cytosol]. ATP phosphohydrolase (disaccharide-importing) (EC 3.6.3.18), encoded by sequence_1_268427_269368 or sequence_2_174289_175275.
- H2O [cytosol] + ATP [cytosol] + Stachyose [extracellular space] -> ADP [cytosol] + Phosphate [cytosol] + H+ [cytosol] + Stachyose [cytosol]. ATP phosphohydrolase (disaccharide-importing) (EC 3.6.3.18), encoded by sequence_2_174289_175389.
- H2O [cytosol] + ATP [cytosol] + beta-Lactose [extracellular space] -> ADP [cytosol] + Phosphate [cytosol] + H+ [cytosol] + beta-Lactose [cytosol]. ATP phosphohydrolase (lbeta-lactose importing) (EC 3.6.3.18, 7.5.2.2), encoded by sequence_2_174289_175389.
- H2O [cytosol] + ATP [cytosol] + Lacto-N-biose [extracellular space] -> ADP [cytosol] + Phosphate [cytosol] + H+ [cytosol] + Lacto-N-biose [cytosol]. Lacto-N-biose ABC transporter (EC 3.6.3.18, 7.5.2.2), encoded by sequence_2_174289_175389.

Genes: sequence_2_174289_175389, sequence_1_268427_269368, sequence_2_174289_175275